One subsystem of AGORA2 Salmonella enterica subsp enterica serovar Agona str 59 F 08, a genome-scale metabolic model of Salmonella enterica subsp enterica serovar Agona str 59 F 08, version 2.01: 37 reactions and 64 genes.

1. 6-phospho-beta-glucosidase, EC 3.2.1.86
   H2O + Salicin 6-phosphate → 2-(Hydroxymethyl)phenol + D-Glucose 6-phosphate  (cytosol)
   Genes: WP_001230139.1 or SA59_RS10890 or WP_000078778.1 or WP_001270478.1

2. alpha-D-Glucose 6-phosphate ketol-isomerase, EC 5.3.1.9
   D-Glucose 6-phosphate ⇌ beta-D-glucose 6-phosphate  (cytosol)
   Genes: SA59_RS22815 or WP_000790027.1

3. beta-D-Glucose 6-phosphate ketol-isomerase, EC 5.3.1.9
   beta-D-glucose 6-phosphate ⇌ D-Fructose 6-phosphate  (cytosol)
   Genes: SA59_RS22815 or WP_000790027.1

4. Phosphofructokinase, EC 2.7.1.11
   ATP + D-Fructose 6-phosphate → ADP + D-Fructose 1,6-bisphosphate + H+  (cytosol)
   Genes: 1265631.3.2914_23.peg or 1265631.3.3673_22.peg

5. Fructose-Bisphosphate Aldolase, EC 4.1.2.13
   D-Fructose 1,6-bisphosphate ⇌ Dihydroxyacetone phosphate + Glyceraldehyde 3-phosphate  (cytosol)
   Genes: 1265631.3.1472_5.peg or 1265631.3.3219_4.peg or 1265631.3.927_5.peg

6. Triose-Phosphate Isomerase, EC 5.3.1.1
   Dihydroxyacetone phosphate ⇌ Glyceraldehyde 3-phosphate  (cytosol)
   Genes: 1265631.3.3744_45.peg

7. Glyceraldehyde-3-Phosphate Dehydrogenase, EC 1.2.1.12, 1.2.1.59
   Glyceraldehyde 3-phosphate + NAD+ + phosphate ⇌ 3-Phospho-D-glyceroyl phosphate + H+ + NADH  (cytosol)

8. Acylphosphatase, EC 3.6.1.7
   3-Phospho-D-glyceroyl phosphate + H2O → 3-Phospho-D-glycerate + H+ + phosphate  (cytosol)
   Genes: SA59_RS19700

9. Phosphoglycerate Kinase, EC 2.7.2.3
   3-Phospho-D-glycerate + ATP ⇌ 3-Phospho-D-glyceroyl phosphate + ADP  (cytosol)
   Genes: 1265631.3.928_30.peg

10. Diphosphoglyceromutase, EC 5.4.2.4
   3-Phospho-D-glyceroyl phosphate ⇌ 2,3-bisphosphonato-D-glycerate(5-) + H+  (cytosol)
   Genes: SA59_RS21515 or WP_001103634.1 or SA59_RS21620

11. Phosphoglycerate Mutase, EC 5.4.2.1, 5.4.2.11, 5.4.2.12
   D-Glycerate 2-phosphate ⇌ 3-Phospho-D-glycerate  (cytosol)
   Genes: 1265631.3.1556_34.peg or 1265631.3.4363_33.peg or 1265631.3.4438_33.peg

12. Fructose-Bisphosphatase, EC 3.1.3.11
   D-Fructose 1,6-bisphosphate + H2O → D-Fructose 6-phosphate + phosphate  (cytosol)
   Genes: 1265631.3.3740_10.peg or 1265631.3.4156_8.peg

13. Glucose-6-Phosphate Isomerase, EC 5.3.1.9
   D-Glucose 6-phosphate ⇌ D-Fructose 6-phosphate  (cytosol)
   Genes: 1265631.3.3571_27.peg

14. Phosphoglucomutase, EC 5.4.2.2, 5.4.2.5, 5.4.2.8
   D-Glucose 1-phosphate ⇌ D-Glucose 6-phosphate  (cytosol)
   Genes: SA59_RS07890

15. Salicin 6 phosphate glucohydrolase, EC 3.2.1.86
   H2O + Salicin 6-phosphate → 2-(Hydroxymethyl)phenol + beta-D-glucose 6-phosphate  (cytosol)
   Genes: (WP_000078778.1 or WP_001270478.1 or WP_001230139.1 or SA59_RS10890) or (WP_001230139.1 or SA59_RS10890 or WP_000078778.1 or WP_001270478.1)

16. Arbutin 6-phosphate glucohydrolase, EC 3.2.1.86
   Arbutin 6-phosphate + H2O → D-Glucose 6-phosphate + Hydroquinone  (cytosol)
   Genes: WP_001270478.1 or WP_000078778.1 or SA59_RS10890 or WP_001230139.1

17. Arbutin 6-phosphate glucohydrolase, EC 3.2.1.86
   Arbutin 6-phosphate + H2O → beta-D-glucose 6-phosphate + Hydroquinone  (cytosol)
   Genes: (WP_000078778.1 or WP_001270478.1 or WP_001230139.1 or SA59_RS10890) or (WP_000078778.1 or WP_001270478.1 or WP_001230139.1 or SA59_RS10890)

18. alcohol dehydrogenase (ethanol), EC 1.1.1.1, 1.1.1.71
   Ethanol + NAD+ ⇌ Acetaldehyde + H+ + NADH  (cytosol)
   Genes: (SA59_RS25080 or WP_000152567.1 or WP_000864936.1 or SA59_RS19040 or SA59_RS18125) or (SA59_RS25080 or WP_000152567.1 or WP_000864936.1 or SA59_RS19040 or SA59_RS18125)

19. Aldehyde Dehydrogenase (Acetaldehyde, NAD), EC 1.2.1.3, 1.2.1.5
   Acetaldehyde + H2O + NAD+ → Acetate + 2 H+ + NADH  (cytosol)
   Genes: SA59_RS11265 or WP_000183988.1 or WP_000153505.1 or WP_000985847.1 or WP_001075642.1 or WP_001097674.1

20. Acetyl Coenzyme A Synthetase, EC 6.2.1.1
   Acetate + ATP + CoA → Acetyl-CoA + AMP + Diphosphate  (cytosol)
   Genes: WP_000083877.1 or SA59_RS24040

21. pyruvate dehydrogenase (dihydrolipoamide) reversible, EC 2.3.1.12
   S-Acetyldihydrolipoamide + CoA ⇌ Acetyl-CoA + dihydrolipoamide  (cytosol)
   Genes: SA59_RS23705

22. pyruvate dehydrogenase (dihydrolipoamide dehydrogenase), EC 1.8.1.4
   dihydrolipoamide + NAD+ → H+ + lipoamide + NADH  (cytosol)
   Genes: SA59_RS09260 or WP_000972961.1

23. Thiamin diphosphate carboxylase
   Acetaldehyde + Thiamine diphosphate ⇌ Hydroxy ethyl Thiamin diphosphate  (cytosol)
   Genes: SA59_RS07755 or SA59_RS07755

24. aldehyde dehydrogenase D glyceraldehyde NAD
   D-Glyceraldehyde + H2O + NAD+ → D-glycerate + 2 H+ + NADH  (cytosol)
   Genes: WP_001075642.1 or WP_000985847.1 or WP_000153505.1 or WP_001097674.1 or WP_000183988.1 or SA59_RS11265

25. 6-phospho-beta-glucosidase, EC 3.2.1.86
   6-Phospho-beta-D-glucosyl-(1,4)-D-glucose + H2O → D-Glucose 6-phosphate + D-glucose  (cytosol)
   Genes: (SA59_RS10890 or WP_001230139.1 or WP_001270478.1 or WP_000078778.1) or (WP_001230139.1 or SA59_RS10890 or WP_000078778.1 or WP_001270478.1)

26. aldose 1-epimerase (glucose), reversible, EC 5.1.3.3
   beta D-glucose ⇌ D-glucose  (cytosol)
   Genes: (SA59_RS26390 or WP_000555579.1) or SA59_RS26375

27. Hexokinase (D-Glucose:ATP), EC 2.7.1.1, 2.7.1.2
   ATP + D-glucose → ADP + D-Glucose 6-phosphate + H+  (cytosol)
   Genes: WP_000170380.1 or SA59_RS07745

28. Enolase, EC 4.2.1.11
   D-Glycerate 2-phosphate ⇌ H2O + Phosphoenolpyruvate  (cytosol)
   Genes: 1265631.3.791_3.peg

29. Pyruvate Kinase, EC 2.7.1.40
   ADP + H+ + Phosphoenolpyruvate → ATP + Pyruvate  (cytosol)
   Genes: 1265631.3.1392_36.peg or 1265631.3.2076_36.peg

30. L-Lactate Dehydrogenase, EC 1.1.1.27
   L-lactate + NAD+ ⇌ H+ + NADH + Pyruvate  (cytosol)
   Genes: SA59_RS13880 or SA59_RS13880

31. phosphoenolpyruvate synthase, EC 2.7.9.2
   ATP + H2O + Pyruvate → AMP + 2 H+ + Phosphoenolpyruvate + phosphate  (cytosol)
   Genes: SA59_RS13205 or WP_000069335.1

32. fructose-1-phosphate kinase, EC 2.7.1.56
   ATP + D-Fructose 1-phosphate → ADP + D-Fructose 1,6-bisphosphate + H+  (cytosol)
   Genes: ((WP_000091249.1 or SA59_RS20975) and unknown gene) or (WP_001049357.1 or SA59_RS26385)

33. Glucose-1-phosphatase, irreversible
   D-Glucose 1-phosphate + H2O → D-glucose + phosphate  (cytosol)
   Genes: SA59_RS19845 or WP_000965695.1

34. glucose-1-phosphate adenylyltransferase, EC 2.7.7.27
   ATP + D-Glucose 1-phosphate + H+ → ADP alpha-D-glucoside(2-) + Diphosphate  (cytosol)
   Genes: unknown gene and (SA59_RS14640 or WP_000253994.1)

35. ATPD-glucose 6-phosphotransferase, EC 2.7.1.1
   ATP + beta D-glucose → ADP + beta-D-glucose 6-phosphate + H+  (cytosol)
   Genes: WP_000170380.1 or SA59_RS07745

36. 3-Phospho-D-erythronate hydro-lyase
   3-Phospho-D-erythronate ⇌ H2O + Phosphoenol-4-deoxy-3-tetrulosonate  (cytosol)
   Genes: WP_001255553.1 or SA59_RS07265

37. Phosphofructokinase, EC 2.7.1.11
   ATP + D-Tagatose 6-phosphate → ADP + H+ + D-Tagatose 1,6-biphosphate  (cytosol)
   Genes: (unknown gene and (WP_000091249.1 or SA59_RS20975)) or SA59_RS23285 or WP_000988257.1 or (WP_001049357.1 or SA59_RS26385)

Genes: WP_001230139.1, SA59_RS10890, WP_000078778.1, WP_001270478.1, WP_000083877.1, SA59_RS24040, SA59_RS19700, SA59_RS25080, WP_000152567.1, WP_000864936.1, SA59_RS19040, SA59_RS18125, SA59_RS11265, WP_000183988.1, WP_000153505.1, WP_000985847.1, WP_001075642.1, WP_001097674.1, SA59_RS21515, WP_001103634.1, SA59_RS21620, 1265631.3.791_3.peg, 1265631.3.1472_5.peg, 1265631.3.3219_4.peg, 1265631.3.927_5.peg, 1265631.3.3740_10.peg, 1265631.3.4156_8.peg, WP_000091249.1, SA59_RS20975, WP_001049357.1, SA59_RS26385, SA59_RS19845, WP_000965695.1, SA59_RS22815, WP_000790027.1, SA59_RS26390, WP_000555579.1, SA59_RS26375, SA59_RS14640, WP_000253994.1, WP_000170380.1, SA59_RS07745, SA59_RS13880, SA59_RS23705, SA59_RS09260, WP_000972961.1, WP_001255553.1, SA59_RS07265, 1265631.3.2914_23.peg, 1265631.3.3673_22.peg, SA59_RS23285, WP_000988257.1, 1265631.3.3571_27.peg, 1265631.3.928_30.peg, 1265631.3.1556_34.peg, 1265631.3.4363_33.peg, 1265631.3.4438_33.peg, SA59_RS07890, SA59_RS13205, WP_000069335.1, 1265631.3.1392_36.peg, 1265631.3.2076_36.peg, SA59_RS07755, 1265631.3.3744_45.peg

Subsystem: Glycolysis/gluconeogenesis